MUC-GLYCAN DEG in an organism or community that the file does not name
Subsystem of Cecum.out.p_ctg.gfa.seq.fa.len.linear.fa.bin.684 (ParkinsonLab/ChickenGIT_modeling), a genome-scale metabolic model of an organism or community that the file does not name. It holds 44 reactions and 2 genes.

1. Galactosylglycerol galactohydrolase, EC 3.2.1.22
   H2O + Galactosylglycerol → Glycerol + Galactose  (cytosol)
   Genes: sequence_7_51136_53151

2. 3-O-alpha-D-Galactosyl-1D-myo-inositol galactohydrolase, EC 3.2.1.22
   H2O + Galactinol → Galactose + L-Inositol  (cytosol)
   Genes: sequence_7_51136_53151

3. Epimelibiose galactohydrolase, EC 3.2.1.22
   H2O + Epimelibiose → Galactose + D-Mannose  (cytosol)
   Genes: sequence_7_51136_53151

4. glycosyl hydrolase family 35 protein, EC 3.2.1.23
   H2O + Lactose-6-phosphate → Phosphate + LACT  (cytosol)
   Genes: sequence_7_17911_20955

5. Lactose galactohydrolase, EC 3.2.1.23
   H2O + LACT → D-Glucose + Galactose  (cytosol)
   Genes: sequence_7_17911_20955

6. Lactose galactohydrolase, EC 3.2.1.23
   H2O + LACT → Galactose + ALPHA-D-GLUCOSE  (cytosol)
   Genes: sequence_7_17911_20955

7. Melibiitol galactohydrolase, EC 3.2.1.22
   H2O + Melibiitol → Galactose + Sorbitol  (cytosol)
   Genes: sequence_7_51136_53151

8. beta-D-Galactosyl-1,4-beta-D-glucosylceramide galactohydrolase, EC 3.2.1.23
   H2O + LacCer → beta D-Galactose + Glucocerebroside  (cytosol)
   Genes: sequence_7_17911_20955

9. a-galactosidase (stachyose), EC 3.2.1.22
   H2O + Stachyose → Galactose + Melitose  (cytosol)
   Genes: sequence_7_51136_53151

10. Raffinose galactohydrolase, EC 3.2.1.22
   H2O + Melitose → Sucrose + Galactose  (cytosol)
   Genes: sequence_7_51136_53151

11. Raffinose galactohydrolase, EC 3.2.1.22
   H2O + Melitose → Sucrose + beta D-Galactose  (cytosol)
   Genes: sequence_7_51136_53151

12. Raffinose galactohydrolase, EC 3.2.1.22
   H2O + Melitose → Sucrose + alpha-D-Galactose  (cytosol)
   Genes: sequence_7_51136_53151

13. alpha-galactosidase, putative / melibiase, putative / alpha-D-galactoside galactohydrolase, putative, EC 3.2.1.22
   H2O + Digalactosylceramide ⇌ Galactose + Cerebroside  (cytosol)
   Genes: sequence_7_51136_53151

14. alpha-galactosidase, putative / melibiase, putative / alpha-D-galactoside galactohydrolase, putative, EC 3.2.1.22
   H2O + DGDG ⇌ Galactose + MGDG  (cytosol)
   Genes: sequence_7_51136_53151

15. glycosyl hydrolase family 35 protein, EC 3.2.1.23
   H2O + GM1 ⇌ Galactose + GM2  (cytosol)
   Genes: sequence_7_17911_20955

16. 3-Ketolactose galactohydrolase, EC 3.2.1.23
   H2O + 3-Ketolactose → beta-D-Glucose + 3-Keto-beta-D-galactose  (cytosol)
   Genes: sequence_7_17911_20955

17. Gal-beta1->3GalNAc-beta1->4Gal-beta1->4Glc-beta1->1'Cer galactohydrolase, EC 3.2.1.23
   H2O + GA1 → Galactose + GA2  (cytosol)
   Genes: sequence_7_17911_20955

18. rxn03838, EC 3.2.1.22
   H2O + Manninotriose → Galactose + Melibiose  (cytosol)
   Genes: sequence_7_51136_53151

19. melibiose galactohydrolase, EC 3.2.1.22
   H2O + Melibiose → D-Glucose + Galactose  (cytosol)
   Genes: sequence_7_51136_53151

20. alpha-D-galactosidase, EC 3.2.1.22
   H2O + Melibiose → beta-D-Glucose + alpha-D-Galactose  (cytosol)
   Genes: sequence_7_51136_53151

21. melibiose galactohydrolase, EC 3.2.1.22
   H2O + Melibiose → ALPHA-D-GLUCOSE + alpha-D-Galactose  (cytosol)
   Genes: sequence_7_51136_53151

22. beta-D-Galactosyl-1,4-beta-D-glucosylceramide galactohydrolase, EC 3.2.1.23
   H2O + LacCer → Galactose + Glucocerebroside  (cytosol)
   Genes: sequence_7_17911_20955

23. Digalactosylceramide galactohydrolase, EC 3.2.1.22
   H2O + Digalactosylceramide → Galactose + Cerebroside  (cytosol)
   Genes: sequence_7_51136_53151

24. Digalactosyl-diacylglycerol galactohydrolase, EC 3.2.1.22
   H2O + DGDG → Galactose + MGDG  (cytosol)
   Genes: sequence_7_51136_53151

25. D-Galactosyl-N-acetyl-D-galactosaminyl-(N-acetylneuraminyl)-D- galactosyl-D-glucosylceramide galactohydrolase, EC 3.2.1.23
   H2O + GM1 → Galactose + GM2  (cytosol)
   Genes: sequence_7_17911_20955

26. Galactosylglycerol galactohydrolase, EC 3.2.1.22
   H2O + Galactosylglycerol → Glycerol + beta D-Galactose  (cytosol)
   Genes: sequence_7_51136_53151

27. Galactosylglycerol galactohydrolase, EC 3.2.1.22
   H2O + Galactosylglycerol → Glycerol + alpha-D-Galactose  (cytosol)
   Genes: sequence_7_51136_53151

28. 1-alpha-D-Galactosyl-myo-inositol galactohydrolase, EC 3.2.1.22
   H2O + Galactinol → L-Inositol + beta D-Galactose  (cytosol)
   Genes: sequence_7_51136_53151

29. 1-alpha-D-Galactosyl-myo-inositol galactohydrolase, EC 3.2.1.22
   H2O + Galactinol → L-Inositol + alpha-D-Galactose  (cytosol)
   Genes: sequence_7_51136_53151

30. Epimelibiose galactohydrolase, EC 3.2.1.22
   H2O + Epimelibiose → alpha-D-Galactose + ALPHA-D-MANNOSE  (cytosol)
   Genes: sequence_7_51136_53151

31. Melibiitol galactohydrolase, EC 3.2.1.22
   H2O + Melibiitol → Sorbitol + beta D-Galactose  (cytosol)
   Genes: sequence_7_51136_53151

32. Melibiitol galactohydrolase, EC 3.2.1.22
   H2O + Melibiitol → Sorbitol + alpha-D-Galactose  (cytosol)
   Genes: sequence_7_51136_53151

33. R06099, EC 3.2.1.23
   H2O + LacCer → Glucocerebroside + alpha-D-Galactose  (cytosol)
   Genes: sequence_7_17911_20955

34. R03634, EC 3.2.1.22
   H2O + Stachyose → Melitose + beta D-Galactose  (cytosol)
   Genes: sequence_7_51136_53151

35. R03634, EC 3.2.1.22
   H2O + Stachyose → Melitose + alpha-D-Galactose  (cytosol)
   Genes: sequence_7_51136_53151

36. Digalactosylceramide galactohydrolase, EC 3.2.1.22
   H2O + Digalactosylceramide → beta D-Galactose + Cerebroside  (cytosol)
   Genes: sequence_7_51136_53151

37. Digalactosylceramide galactohydrolase, EC 3.2.1.22
   H2O + Digalactosylceramide → Cerebroside + alpha-D-Galactose  (cytosol)
   Genes: sequence_7_51136_53151

38. Digalactosyl-diacylglycerol galactohydrolase, EC 3.2.1.22
   H2O + 2,3-Di-O-acyl-1-O-(6-O-alpha-D-galactosyl-beta-D-galactosyl)-D- glycerol → beta D-Galactose + MGDG  (cytosol)
   Genes: sequence_7_51136_53151

39. Digalactosyl-diacylglycerol galactohydrolase, EC 3.2.1.22
   H2O + 2,3-Di-O-acyl-1-O-(6-O-alpha-D-galactosyl-beta-D-galactosyl)-D- glycerol → MGDG + alpha-D-Galactose  (cytosol)
   Genes: sequence_7_51136_53151

40. D-Galactosyl-N-acetyl-D-galactosaminyl-(N-acetylneuraminyl)-D- galactosyl-D-glucosylceramide galactohydrolase, EC 3.2.1.23
   H2O + GM1 → beta D-Galactose + GM2  (cytosol)
   Genes: sequence_7_17911_20955

41. D-Galactosyl-N-acetyl-D-galactosaminyl-(N-acetylneuraminyl)-D- galactosyl-D-glucosylceramide galactohydrolase, EC 3.2.1.23
   H2O + GM1 → GM2 + alpha-D-Galactose  (cytosol)
   Genes: sequence_7_17911_20955

42. Gal-beta1->3GalNAc-beta1->4Gal-beta1->4Glc-beta1->1'Cer galactohydrolase, EC 3.2.1.23
   H2O + GA1 → beta D-Galactose + GA2  (cytosol)
   Genes: sequence_7_17911_20955

43. Gal-beta1->3GalNAc-beta1->4Gal-beta1->4Glc-beta1->1'Cer galactohydrolase, EC 3.2.1.23
   H2O + GA1 → GA2 + alpha-D-Galactose  (cytosol)
   Genes: sequence_7_17911_20955

44. R05549, EC 3.2.1.22
   H2O + Manninotriose → Melibiose + alpha-D-Galactose  (cytosol)
   Genes: sequence_7_51136_53151